One subsystem of Model Exported from COBRA Toolbox (hongzhonglu/yeast_GEM_multi_omics_analysis), a genome-scale metabolic model of Saccharomyces cerevisiae S288C: 6 reactions.

- H2O (s_0803) <=> H2O (s_2994) in the cytoplasm. H2O transport, cytoplasm-Golgi membrane, no gene assigned.
- phosphate (s_1322) <=> phosphate (s_2995) in the cytoplasm. phosphate transport, cytoplasm-Golgi membrane, no gene assigned.
- H+ (s_0794) <=> H+ (s_3146) in the cytoplasm. H+ transport, cytoplasm-Golgi membrane, no gene assigned.
- carbon dioxide (s_0456) <=> carbon dioxide (s_3147) in the cytoplasm. carbon dioxide transport, cytoplasm-Golgi membrane, no gene assigned.
- ATP (s_0434) <=> ATP (s_3359) in the cytoplasm. ATP transport, cytoplasm-Golgi membrane, no gene assigned.
- ADP (s_0394) <=> ADP (s_3360) in the cytoplasm. ADP transport, cytoplasm-Golgi membrane, no gene assigned.

Subsystem: Transport [c, gm]